Glycerophospholipid metabolism in Saccharopolyspora erythraea (strain NRRL 23338)
Subsystem of Path2Models BMID000000140957, a genome-scale metabolic model of Saccharopolyspora erythraea (strain NRRL 23338). It holds 24 reactions and 41 genes.
The model assigns no subsystems; reactions are grouped by the KEGG pathway of their KEGG reaction, so a group may be only a fragment of its pathway. Arrows are two-way because the pipeline did not curate directions.

1. CDP-diacylglycerol:L-serine 3-phosphatidyltransferase, EC 2.7.8.8
   H(+) + CMP + 3-sn-phosphatidyl-L-serine <-> a CDP-diacylglycerol + L-serine  (intracellular)
   Genes: SACE_RS02555 [SACE_0520] or MetaCyc_GD36_200519_MONOMER

2. CTP:phosphatidate cytidyltransferase, EC 2.7.7.41
   H(+) + diphosphate(3-) + a CDP-diacylglycerol <-> H(+) + a 1,2-diacylglycerol-3-phosphate + CTP(3-)  (intracellular)
   Genes: SACE_RS28935 [SACE_6034] or MetaCyc_GD36_205897_MONOMER

3. acyl-CoA:1-acyl-sn-glycerol-3-phosphate 2-O-acyltransferase, EC 2.3.1.51
   a 1,2-diacylglycerol-3-phosphate + CoA <-> 1-acyl-sn-glycerol 3-phosphate + acyl-CoA  (intracellular)
   Genes: SACE_RS08375 [SACE_1702] or SACE_RS08795 [SACE_1791] or SACE_RS25240 [SACE_5233] or SACE_RS29450 [SACE_6138] or MetaCyc_GD36_205763_MONOMER or MetaCyc_GD36_206055_MONOMER or MetaCyc_GD36_201697_MONOMER or MetaCyc_GD36_201784_MONOMER or MetaCyc_GD36_205157_MONOMER or MetaCyc_GD36_206000_MONOMER

4. acyl-CoA:sn-glycerol-3-phosphate 1-O-acyltransferase, EC 2.3.1.15
   CoA + 1-acyl-sn-glycerol 3-phosphate <-> acyl-CoA + sn-glycerol 3-phosphate(2-)  (intracellular)

5. Phosphatidylglycerol cholinephosphohydrolase, EC 3.1.4.3
   H2O + sn-glycerol 3-phosphate(2-) <-> H(+) + 1,2-diacyl-sn-glycerol + sn-glycerol 3-phosphate(2-)  (intracellular)
   Genes: SACE_RS27675 [SACE_5775]

6. Phosphatidylcholine cholinephosphohydrolase, EC 3.1.4.3
   H(+) + choline phosphate + 1,2-diacyl-sn-glycerol <-> a 1,2-diacyl-sn-glycero-3-phosphocholine + H2O  (intracellular)
   Genes: SACE_RS27675 [SACE_5775] or MetaCyc_GD36_205649_MONOMER

7. Phosphatidylcholine 2-acylhydrolase, EC 3.1.1.4
   H(+) + fatty acid anion + 1-acylglycerophosphocholine <-> H(+) + a 1,2-diacyl-sn-glycero-3-phosphocholine + H2O  (intracellular)

8. Phosphatidylcholine phosphatidohydrolase, EC 3.1.4.4
   H(+) + a 1,2-diacylglycerol-3-phosphate + choline <-> a 1,2-diacyl-sn-glycero-3-phosphocholine + H2O  (intracellular)

9. Phosphatidylcholine 1-acylhydrolase, EC 3.1.1.32
   H(+) + 2-acylglycerophosphocholine + fatty acid anion <-> H(+) + a 1,2-diacyl-sn-glycero-3-phosphocholine + H2O  (intracellular)

10. Phosphatidylethanolamine ethanolaminephosphohydrolase, EC 3.1.4.3
   H2O + sn-glycero-3-phosphoethanolamine zwitterion <-> phosphoethanolamine + 1,2-diacyl-sn-glycerol  (intracellular)
   Genes: SACE_RS27675 [SACE_5775]

11. 1,2-diacyl-sn-glycerol 3-phosphate phosphohydrolase, EC 3.1.3.4, 3.1.3.81
   1,2-diacyl-sn-glycerol + phosphate <-> a 1,2-diacylglycerol-3-phosphate + H2O  (intracellular)
   Genes: MetaCyc_GD36_200164_MONOMER

12. ATP:1,2-diacylglycerol 3-phosphotransferase, EC 2.7.1.107
   H(+) + a 1,2-diacylglycerol-3-phosphate + ADP <-> ATP + 1,2-diacyl-sn-glycerol  (intracellular)
   Genes: MetaCyc_GD36_206821_MONOMER

13. sn-Glycero-3-phosphoethanolamine glycerophosphohydrolase, EC 3.1.4.2, 3.1.4.46
   H2O + sn-glycero-3-phosphoethanolamine zwitterion <-> H(+) + ethanolamine + sn-glycerol 3-phosphate(2-)  (intracellular)
   Genes: SACE_RS00600 [SACE_0126] or SACE_RS11205 [SACE_2292] or SACE_RS16300 [SACE_3361] or SACE_RS24070 [SACE_4968] or SACE_RS30535 [SACE_6355] or SACE_RS34605 [SACE_7169]

14. L-1-phosphatidylethanolamine:L-serine phosphatidyltransferase, EC 2.7.8.29
   ethanolamine + 3-sn-phosphatidyl-L-serine <-> sn-glycero-3-phosphoethanolamine zwitterion + L-serine  (intracellular)
   Genes: SACE_RS02560 [SACE_0521] or SACE_RS02985 [SACE_0607]

15. Phsophatidyl-L-serine carboxy-lyase, EC 4.1.1.65
   H(+) + 3-sn-phosphatidyl-L-serine <-> CO(2) + sn-glycero-3-phosphoethanolamine zwitterion  (intracellular)
   Genes: SACE_RS02560 [SACE_0521] or SACE_RS02985 [SACE_0607] or MetaCyc_GD36_200520_MONOMER

16. S-Adenosyl-L-methionine:phosphatidylethanolamine N-methyltransferase, EC 2.1.1.17
   H(+) + S-adenosyl-L-homocysteine + phosphatidyl-N-methylethanolamine <-> S-adenosyl-L-methionine + sn-glycero-3-phosphoethanolamine zwitterion  (intracellular)
   Genes: MetaCyc_GD36_204305_MONOMER

17. sn-Glycerol-3-phosphate:NAD+ 2-oxidoreductase, EC 1.1.1.261, 1.1.1.8, 1.1.1.94
   H(+) + NADH(2-) + glycerone phosphate <-> sn-glycerol 3-phosphate(2-) + NAD(+)  (intracellular)
   Genes: SACE_RS29445 [SACE_6137]

18. sn-Glycerol-3-phosphate:NADP+ 2-oxidoreductase, EC 1.1.1.261, 1.1.1.94
   H(+) + NADPH + glycerone phosphate <-> NADP(+) + sn-glycerol 3-phosphate(2-)  (intracellular)
   Genes: SACE_RS29445 [SACE_6137] or MetaCyc_GD36_205999_MONOMER

19. sn-Glycerol-3-phosphate:(acceptor) 2-oxidoreductase, EC 1.1.5.3, 1.1.99.5
   H(+) + sn-glycerol 3-phosphate(2-) + FAD <-> H(+) + FADH2 + glycerone phosphate  (intracellular)
   Genes: SACE_RS03235 [SACE_0658] or SACE_RS19200 [SACE_3958] or glpD [SACE_6515]

20. CTP:sn-glycerol-3-phosphate cytidylyltransferase, EC 2.7.7.39
   H(+) + diphosphate(3-) + CDP-glycerol(2-) <-> H(+) + CTP(3-) + sn-glycerol 3-phosphate(2-)  (intracellular)
   Genes: SACE_RS15425 [SACE_3183] or MetaCyc_GD36_203141_MONOMER

21. sn-Glycero-3-phosphocholine glycerophosphohydrolase, EC 3.1.4.2, 3.1.4.46
   H2O + L-alpha-glycerophosphocholine <-> H(+) + sn-glycerol 3-phosphate(2-) + choline  (intracellular)
   Genes: SACE_RS00600 [SACE_0126] or SACE_RS11205 [SACE_2292] or SACE_RS16300 [SACE_3361] or SACE_RS24070 [SACE_4968] or SACE_RS30535 [SACE_6355] or SACE_RS34605 [SACE_7169]

22. CDP-diacylglycerol:sn-glycerol-3-phosphate 3-phosphatidyltransferase, EC 2.7.8.5
   H(+) + CMP + 3-(3-sn-phosphatidyl)-sn-glycerol 1-phosphate <-> a CDP-diacylglycerol + sn-glycerol 3-phosphate(2-)  (intracellular)
   Genes: pgsA [SACE_2007] or clsA [SACE_3847] or pgsA [SACE_5881] or MetaCyc_GD36_201998_MONOMER or MetaCyc_GD36_203801_MONOMER or MetaCyc_GD36_205753_MONOMER

23. Phosphatidylglycerophosphate phosphohydrolase, EC 3.1.3.27
   H2O + 3-(3-sn-phosphatidyl)-sn-glycerol 1-phosphate <-> sn-glycerol 3-phosphate(2-) + phosphate  (intracellular)

24. R02744, EC 3.1.1.5
   H2O + 2-acylglycerophosphocholine <-> H(+) + L-alpha-glycerophosphocholine + fatty acid anion  (intracellular)
   Genes: MetaCyc_GD36_202081_MONOMER